One subsystem of AGORA2 Escherichia coli S17, a genome-scale metabolic model of Escherichia coli S17, version 2.01: 12 reactions and 7 genes.

1. Cytosine Deaminase, EC 3.5.4.1
   cytosine + H2O + H+ → Ammonium + uracil  (cytosol)
   Genes: C201_RS20335

2. Pyrimidine-Nucleoside Phosphorylase (Uracil), EC 2.4.2.2, 2.4.2.3
   phosphate + Uridine ⇌ alpha-D-Ribose 1-phosphate + uracil  (cytosol)
   Genes: C201_RS04135

3. DUTP Diphosphatase, EC 3.6.1.-, 3.6.1.23, 3.6.1.9
   dUTP + H2O → dUMP + H+ + Diphosphate  (cytosol)
   Genes: C201_RS05075

4. 5-Nucleotidase (dUMP), EC 3.1.3.5, 3.1.3.89
   dUMP + H2O → Deoxyuridine + phosphate  (cytosol)
   Genes: C201_RS19695 or C201_RS09415

5. 5-Methylcytosine aminohydrolase, EC 3.5.4.1
   5-Methylcytosine + H2O + H+ → Ammonium + Thymine  (cytosol)
   Genes: C201_RS20335

6. Thymidine Phosphorylase, EC 2.4.2.2, 2.4.2.4
   phosphate + Thymidine ⇌ 2-Deoxy-D-ribose 1-phosphate + Thymine  (cytosol)
   Genes: C201_RS01470

7. 5-Nucleotidase (UMP), EC 3.1.3.5
   H2O + UMP → phosphate + Uridine  (cytosol)
   Genes: C201_RS19695

8. 5-Nucleotidase (dCMP), EC 3.1.3.5, 3.1.3.89
   dCMP + H2O → Deoxycytidine + phosphate  (cytosol)
   Genes: C201_RS19695

9. Deoxycytidine Deaminase, EC 3.5.4.5
   Deoxycytidine + H2O + H+ → Deoxyuridine + Ammonium  (cytosol)
   Genes: C201_RS12325

10. 5-Nucleotidase (CMP), EC 3.1.3.5, 3.1.3.91
   CMP + H2O → Cytidine + phosphate  (cytosol)
   Genes: C201_RS19695

11. Cytidine Deaminase, EC 3.5.4.5
   Cytidine + H2O + H+ → Ammonium + Uridine  (cytosol)
   Genes: C201_RS12325

12. 5-Nucleotidase (dTMP), EC 3.1.3.35, 3.1.3.5, 3.1.3.89
   dTMP + H2O → phosphate + Thymidine  (cytosol)
   Genes: C201_RS19695

Genes: C201_RS20335, C201_RS12325, C201_RS05075, C201_RS19695, C201_RS09415, C201_RS04135, C201_RS01470

Subsystem: Pyrimidine catabolism